Pathway: Nucleotide metabolism - Thalassotalea fonticola
KEGG pathway tft01232
Organism: Thalassotalea fonticola (Prokaryotes > Bacteria > other Gammaproteobacteria > Thalassotalea)
Projected from a reference pathway through KEGG orthologs, so not all of it need apply to this organism.
Only part of this genome's gene assignments is listed here.
Class: Pathway map

[Deoxyribonucleotide biosynthesis, ADP/GDP/CDP/UDP => dATP/dGTP/dCTP/dUTP (module M00053, complete in this genome)]
Step 1: ADP => dADP. dADP + Thioredoxin disulfide + H2O <=> Thioredoxin + ADP (R02017, EC 1.17.4.1). Catalysed by ribonucleoside-diphosphate reductase alpha chain: nrdA (RI844_01520); ribonucleoside-diphosphate reductase beta chain: nrdB (RI844_01515).
Step 2: dADP <=> dATP. ATP + dADP <=> ADP + dATP (R01137, EC 2.7.4.6). Catalysed by nucleoside-diphosphate kinase: ndk (RI844_17945).
Step 3: New starting compound: GDP => dGDP. dGDP + Thioredoxin disulfide + H2O <=> GDP + Thioredoxin (R02019, EC 1.17.4.1). Catalysed by ribonucleoside-diphosphate reductase alpha chain: nrdA; ribonucleoside-diphosphate reductase beta chain: nrdB.
Step 4: dGDP <=> dGTP. ATP + dGDP <=> ADP + dGTP (R01857, EC 2.7.4.6). Catalysed by nucleoside-diphosphate kinase: ndk.
Step 5: New starting compound: CDP => dCDP. dCDP + Thioredoxin disulfide + H2O <=> Thioredoxin + CDP (R02024, EC 1.17.4.1). Catalysed by ribonucleoside-diphosphate reductase alpha chain: nrdA; ribonucleoside-diphosphate reductase beta chain: nrdB.
Step 6: dCDP <=> dCTP. ATP + dCDP <=> ADP + dCTP (R02326, EC 2.7.4.6). Catalysed by nucleoside-diphosphate kinase: ndk.
Step 7: New starting compound: UDP <=> dUDP. dUDP + Thioredoxin disulfide + H2O <=> Thioredoxin + UDP (R02018, EC 1.17.4.1). Catalysed by ribonucleoside-diphosphate reductase alpha chain: nrdA; ribonucleoside-diphosphate reductase beta chain: nrdB.
Step 8: dUDP <=> dUTP. ATP + dUDP <=> ADP + dUTP (R02331, EC 2.7.4.6). Catalysed by nucleoside-diphosphate kinase: ndk.

[Guanine ribonucleotide biosynthesis, IMP => GDP,GTP (module M00050, complete in this genome)]
Step 1: IMP => Xanthosine 5'-phosphate. IMP + NAD+ + H2O <=> Xanthosine 5'-phosphate + NADH + H+ (R01130, EC 1.1.1.205). Catalysed by IMP dehydrogenase: guaB (RI844_17910).
Step 2: Xanthosine 5'-phosphate => GMP. ATP + Xanthosine 5'-phosphate + Ammonia <=> AMP + Diphosphate + GMP (R01230, EC 6.3.5.2). Catalysed by GMP synthase (glutamine-hydrolysing): guaA (RI844_17915). Alternatively: ATP + Xanthosine 5'-phosphate + L-Glutamine + H2O <=> AMP + Diphosphate + GMP + L-Glutamate (R01231, EC 6.3.5.2). Catalysed by GMP synthase (glutamine-hydrolysing): guaA.
Step 3: GMP <=> GDP. ATP + GMP <=> ADP + GDP (R00332, EC 2.7.4.8). Catalysed by guanylate kinase: gmk (RI844_11860).
Step 4: GDP <=> GTP. ATP + GDP <=> ADP + GTP (R00330, EC 2.7.4.6). Catalysed by nucleoside-diphosphate kinase: ndk.

[Pyrimidine deoxyribonucleotide biosynthesis, UDP => dTTP (module M00938, complete in this genome)]
Step 1: UDP <=> dUDP. Reaction R02018 (nrdA, nrdB), as in step 7 of module M00053.
Step 2: dUDP <=> dUTP. Reaction R02331 (ndk), as in step 8 of module M00053.
Step 3: dUTP => dUMP. dUTP + H2O <=> dUMP + Diphosphate (R02100, EC 3.6.1.23). Catalysed by dUTP diphosphatase: dut (RI844_16145).
Step 4: dUMP => dTMP. Reaction R02101 or R06613.
Step 5: dTMP => dTDP. ATP + dTMP <=> ADP + dTDP (R02094, EC 2.7.4.9). Catalysed by dTMP kinase: tmk (RI844_01675).
Step 6: dTDP <=> dTTP. ATP + dTDP <=> ADP + dTTP (R02093, EC 2.7.4.6). Catalysed by nucleoside-diphosphate kinase: ndk.

[Adenine ribonucleotide biosynthesis, IMP => ADP,ATP (module M00049, complete in this genome)]
Step 1: IMP => N6-(1,2-Dicarboxyethyl)-AMP. Reaction R01135.
Step 2: N6-(1,2-Dicarboxyethyl)-AMP => AMP. N6-(1,2-Dicarboxyethyl)-AMP <=> Fumarate + AMP (R01083, EC 4.3.2.2). Catalysed by adenylosuccinate lyase: purB (RI844_03625).
Step 3: AMP <=> ADP. ATP + AMP <=> 2 ADP (R00127, EC 2.7.4.3). Catalysed by adenylate kinase: adk (RI844_06820).
Step 4: ADP <=> ATP. ATP + NDP <=> ADP + Nucleoside triphosphate (R00331, EC 2.7.4.6). Catalysed by nucleoside-diphosphate kinase: ndk.

[Adenine ribonucleotide degradation, AMP => Urate (module M00958, partly present)]
Step 1: AMP => IMP. Reaction R00181.
Step 2: IMP => Inosine. IMP + H2O <=> Inosine + Orthophosphate (R01126, EC 3.1.3.5, 3.1.3.-). Catalysed by 5'/3'-nucleotidase: surE (RI844_18605); GMP/IMP 5'-nucleotidase: yrfG (RI844_16160).
Step 3: From the substrate of step 1: AMP => Adenosine. AMP + H2O <=> Adenosine + Orthophosphate (R00183, EC 3.1.3.5). Catalysed by 5'/3'-nucleotidase: surE.
Step 4: Adenosine => Inosine. Adenosine + H2O <=> Inosine + Ammonia (R01560, EC 3.5.4.4). Catalysed by adenosine deaminase: add (RI844_03505); purine-nucleoside/S-methyl-5'-thioadenosine phosphorylase / adenosine deaminase: pgeF (RI844_08030).
Step 5: Inosine <=> Hypoxanthine. Inosine + Orthophosphate <=> Hypoxanthine + alpha-D-Ribose 1-phosphate (R01863, EC 2.4.2.1). Catalysed by purine-nucleoside phosphorylase: deoD (RI844_03500); purine-nucleoside/S-methyl-5'-thioadenosine phosphorylase / adenosine deaminase: pgeF.
Step 6: Hypoxanthine => Xanthine. Reaction R01768 or R01769.
Step 7: Xanthine => Urate. Reaction R02103 or R02107.

[Pyrimidine ribonucleotide biosynthesis, UMP => UDP/UTP,CDP/CTP (module M00052, partly present)]
Step 1: UMP <=> UDP. ATP + UMP <=> ADP + UDP (R00158, EC 2.7.4.22). Catalysed by uridylate kinase: pyrH (RI844_06050).
Step 2: UDP <=> UTP. ATP + UDP <=> ADP + UTP (R00156, EC 2.7.4.6). Catalysed by nucleoside-diphosphate kinase: ndk.
Step 3: UTP => CTP. Reaction R00571 or R00573.
Step 4: CTP <=> CDP. ATP + CDP <=> ADP + CTP (R00570, EC 2.7.4.6). Catalysed by nucleoside-diphosphate kinase: ndk.

[Guanine ribonucleotide degradation, GMP => Urate (module M00959, partly present)]
Step 1: GMP => Guanosine. GMP + H2O <=> Guanosine + Orthophosphate (R01227, EC 3.1.3.5, 3.1.3.-). Catalysed by 5'/3'-nucleotidase: surE; GMP/IMP 5'-nucleotidase: yrfG.
Step 2: Guanosine <=> Guanine. Guanosine + Orthophosphate <=> Guanine + alpha-D-Ribose 1-phosphate (R02147, EC 2.4.2.1). Catalysed by purine-nucleoside phosphorylase: deoD; purine-nucleoside/S-methyl-5'-thioadenosine phosphorylase / adenosine deaminase: pgeF.
Step 3: Guanine => Xanthine. Guanine + H2O <=> Xanthine + Ammonia (R01676, EC 3.5.4.3). Catalysed by guanine deaminase: guaD (RI844_11755).
Step 4: Xanthine => Urate. Reaction R02103 or R02107.

[Further reactions]
AMP => Adenine. AMP + H2O <=> Adenine + D-Ribose 5-phosphate (R00182, EC 3.2.2.4). Catalysed by pyrimidine/purine-5'-nucleotide nucleosidase: ppnN (RI844_05860).
Adenine <=> AMP. AMP + Diphosphate <=> Adenine + 5-Phospho-alpha-D-ribose 1-diphosphate (R00190, EC 2.4.2.7). Catalysed by adenine phosphoribosyltransferase: apt (RI844_06870).
Hypoxanthine => IMP. IMP + Diphosphate <=> Hypoxanthine + 5-Phospho-alpha-D-ribose 1-diphosphate (R01132, EC 2.4.2.8). Catalysed by hypoxanthine phosphoribosyltransferase: hpt (RI844_11560), hpt (RI844_15195).
dGMP => Deoxyguanosine. dGMP + H2O <=> Deoxyguanosine + Orthophosphate (R01968, EC 3.1.3.5, 3.1.3.89). Catalysed by 5'/3'-nucleotidase: surE; 5'-deoxynucleotidase: yfbR (RI844_02150).
Deoxyguanosine <=> Guanine. Deoxyguanosine + Orthophosphate <=> Guanine + 2-Deoxy-D-ribose 1-phosphate (R01969, EC 2.4.2.1). Catalysed by purine-nucleoside phosphorylase: deoD.
Guanine => GMP. GMP + Diphosphate <=> Guanine + 5-Phospho-alpha-D-ribose 1-diphosphate (R01229, EC 2.4.2.8). Catalysed by hypoxanthine phosphoribosyltransferase: hpt.
dGMP <=> dGDP. ATP + dGMP <=> ADP + dGDP (R02090, EC 2.7.4.8). Catalysed by guanylate kinase: gmk.
CMP => Cytosine. CMP + H2O <=> Cytosine + D-Ribose 5-phosphate (R00510, EC 3.2.2.10). Catalysed by pyrimidine/purine-5'-nucleotide nucleosidase: ppnN.
UMP => Uridine. UMP + H2O <=> Uridine + Orthophosphate (R00963, EC 3.1.3.5). Catalysed by 5'/3'-nucleotidase: surE.
Uridine => UMP. ATP + Uridine <=> ADP + UMP (R00964, EC 2.7.1.48). Catalysed by uridine kinase: udk (RI844_03485).
UMP => Uracil. UMP + H2O <=> Uracil + D-Ribose 5-phosphate (R12955, EC 3.2.2.10). Catalysed by pyrimidine/purine-5'-nucleotide nucleosidase: ppnN.
Uridine => UMP. GTP + Uridine <=> GDP + UMP (R00968, EC 2.7.1.48). Catalysed by uridine kinase: udk.
CMP => Cytidine. CMP + H2O <=> Cytidine + Orthophosphate (R00511, EC 3.1.3.5). Catalysed by 5'/3'-nucleotidase: surE.
Cytidine => CMP. ATP + Cytidine <=> ADP + CMP (R00513, EC 2.7.1.48). Catalysed by uridine kinase: udk.
CMP <=> CDP. ATP + CMP <=> ADP + CDP (R00512, EC 2.7.4.25). Catalysed by CMP/dCMP kinase: cmk (RI844_01555).
Cytidine => CMP. GTP + Cytidine <=> GDP + CMP (R00517, EC 2.7.1.48). Catalysed by uridine kinase: udk.
dUMP => dUDP. ATP + dUMP <=> ADP + dUDP (R02098, EC 2.7.4.9). Catalysed by dTMP kinase: tmk.
dUMP => Deoxyuridine. dUMP + H2O <=> Deoxyuridine + Orthophosphate (R02102, EC 3.1.3.5, 3.1.3.89). Catalysed by 5'/3'-nucleotidase: surE; 5'-deoxynucleotidase: yfbR.
dCMP => Deoxycytidine. dCMP + H2O <=> Deoxycytidine + Orthophosphate (R01664, EC 3.1.3.5, 3.1.3.89). Catalysed by 5'/3'-nucleotidase: surE; 5'-deoxynucleotidase: yfbR.
dCMP <=> dCDP. ATP + dCMP <=> ADP + dCDP (R01665, EC 2.7.4.25). Catalysed by CMP/dCMP kinase: cmk.
dCTP => dUTP. dCTP + H2O <=> dUTP + Ammonia (R02325, EC 3.5.4.13). Catalysed by dCTP deaminase: dcd (RI844_04620).
dTMP => Thymidine. dTMP + H2O <=> Thymidine + Orthophosphate (R01569, EC 3.1.3.5, 3.1.3.89). Catalysed by 5'/3'-nucleotidase: surE; 5'-deoxynucleotidase: yfbR.
dTMP => Thymine. dTMP + H2O <=> Thymine + 2-Deoxy-D-ribose 1-phosphate (R12956, EC 3.2.2.10). Catalysed by pyrimidine/purine-5'-nucleotide nucleosidase: ppnN.
Thymidine <=> Thymine. Thymidine + Orthophosphate <=> Thymine + 2-Deoxy-D-ribose 1-phosphate (R01570, EC 2.4.2.4). Catalysed by thymidine phosphorylase: deoA (RI844_13120).
dTTP => dTMP. dTTP + H2O <=> dTMP + Diphosphate (R11323, EC 3.6.1.9). Catalysed by nucleoside triphosphate diphosphatase: mazG (RI844_18550).
Adenosine <=> Adenine. Adenosine + Orthophosphate <=> Adenine + alpha-D-Ribose 1-phosphate (R01561, EC 2.4.2.1). Catalysed by purine-nucleoside phosphorylase: deoD; purine-nucleoside/S-methyl-5'-thioadenosine phosphorylase / adenosine deaminase: pgeF.
Xanthine => Xanthosine 5'-phosphate. Xanthosine 5'-phosphate + Diphosphate <=> Xanthine + 5-Phospho-alpha-D-ribose 1-diphosphate (R02142, EC 2.4.2.8). Catalysed by hypoxanthine phosphoribosyltransferase: hpt.
Xanthosine 5'-phosphate => Xanthosine. Xanthosine 5'-phosphate + H2O <=> Xanthosine + Orthophosphate (R02719, EC 3.1.3.5). Catalysed by 5'/3'-nucleotidase: surE.
Xanthosine <=> Xanthine. Xanthosine + Orthophosphate <=> Xanthine + alpha-D-Ribose 1-phosphate (R02297, EC 2.4.2.1). Catalysed by purine-nucleoside phosphorylase: deoD.
ATP => AMP. ATP + H2O <=> AMP + Diphosphate (R00087, EC 3.6.1.9). Catalysed by nucleoside triphosphate diphosphatase: mazG.
ATP => dATP. ATP + Formate <=> dATP + CO2 + H2O (R11634, EC 1.1.98.6). Catalysed by ribonucleoside-triphosphate reductase (formate): nrdD (RI844_01830).
GTP => GMP. GTP + H2O <=> GMP + Diphosphate (R00426, EC 3.6.1.9). Catalysed by nucleoside triphosphate diphosphatase: mazG.
GTP => dGTP. GTP + Formate <=> dGTP + CO2 + H2O (R11633, EC 1.1.98.6). Catalysed by ribonucleoside-triphosphate reductase (formate): nrdD.
UTP => UMP. UTP + H2O <=> UMP + Diphosphate (R00662, EC 3.6.1.9). Catalysed by nucleoside triphosphate diphosphatase: mazG.
UTP => dUTP. UTP + Formate <=> dUTP + CO2 + H2O (R11635, EC 1.1.98.6). Catalysed by ribonucleoside-triphosphate reductase (formate): nrdD.
CTP => CMP. CTP + H2O <=> CMP + Diphosphate (R00515, EC 3.6.1.9). Catalysed by nucleoside triphosphate diphosphatase: mazG.
CTP => dCTP. CTP + Formate <=> dCTP + CO2 + H2O (R11636, EC 1.1.98.6). Catalysed by ribonucleoside-triphosphate reductase (formate): nrdD.
dIDP <=> dITP. ATP + dIDP <=> ADP + dITP (R03530, EC 2.7.4.6). Catalysed by nucleoside-diphosphate kinase: ndk.
2'-Deoxyinosine 5'-phosphate => Deoxyinosine. 2'-Deoxyinosine 5'-phosphate + H2O <=> Deoxyinosine + Orthophosphate (R12958, EC 3.1.3.5, 3.1.3.89). Catalysed by 5'/3'-nucleotidase: surE; 5'-deoxynucleotidase: yfbR.
Deoxyinosine <=> Hypoxanthine. Deoxyinosine + Orthophosphate <=> Hypoxanthine + 2-Deoxy-D-ribose 1-phosphate (R02748, EC 2.4.2.1). Catalysed by purine-nucleoside phosphorylase: deoD.
IDP <=> ITP. ATP + IDP <=> ADP + ITP (R00722, EC 2.7.4.6). Catalysed by nucleoside-diphosphate kinase: ndk.
dAMP <=> dADP. ATP + dAMP <=> ADP + dADP (R01547, EC 2.7.4.3). Catalysed by adenylate kinase: adk.
dAMP => Deoxyadenosine. dAMP + H2O <=> Deoxyadenosine + Orthophosphate (R02088, EC 3.1.3.5, 3.1.3.89). Catalysed by 5'/3'-nucleotidase: surE; 5'-deoxynucleotidase: yfbR.
Deoxyadenosine => Deoxyinosine. Deoxyadenosine + H2O <=> Deoxyinosine + Ammonia (R02556, EC 3.5.4.4). Catalysed by adenosine deaminase: add.
Deoxyadenosine <=> Adenine. Deoxyadenosine + Orthophosphate <=> Adenine + 2-Deoxy-D-ribose 1-phosphate (R02557, EC 2.4.2.1). Catalysed by purine-nucleoside phosphorylase: deoD.

[Modules complete in this genome]
Adenine ribonucleotide biosynthesis, IMP => ADP,ATP (M00049)
Guanine ribonucleotide biosynthesis, IMP => GDP,GTP (M00050)
Deoxyribonucleotide biosynthesis, ADP/GDP/CDP/UDP => dATP/dGTP/dCTP/dUTP (M00053)
Pyrimidine deoxyribonucleotide biosynthesis, UDP => dTTP (M00938)
